One subsystem of Path2Models BMID000000141974, a genome-scale metabolic model of Tolumonas auensis (strain DSM 9187 / TA4): 23 reactions and 37 genes.
The model assigns no subsystems; reactions are grouped by the KEGG pathway of their KEGG reaction, so a group may be only a fragment of its pathway. Arrows are two-way because the pipeline did not curate directions.

1. D-Ribulose-5-phosphate 3-epimerase, EC 5.1.3.1
   D-xylulose 5-phosphate(2-) ⇌ D-ribulose 5-phosphate(2-)  (intracellular)
   Genes: Tola_1978 or Tola_2613 or MetaCyc_GHEF_2035_MONOMER or MetaCyc_GHEF_2042_MONOMER or MetaCyc_GHEF_2694_MONOMER

2. ATP:D-ribulose 5-phosphotransferase, EC 2.7.1.16, 2.7.1.47
   H(+) + D-ribulose 5-phosphate(2-) + ADP ⇌ ATP + D-Ribulose  (intracellular)
   Genes: Tola_2160

3. beta-D-glucuronoside glucuronosohydrolase, EC 3.2.1.31
   acceptor beta-D-glucuronoside + H2O ⇌ D-glucopyranuronate + a primary alcohol  (intracellular)
   Genes: Tola_2896

4. D-glucuronate aldose-ketose-isomerase, EC 5.3.1.12
   D-glucopyranuronate ⇌ D-fructuronate  (intracellular)
   Genes: Tola_2882 or Tola_3025

5. D-Mannonate:NAD+ 5-oxidoreductase, EC 1.1.1.57
   H(+) + NADH(2-) + D-fructuronate ⇌ D-mannonate + NAD(+)  (intracellular)
   Genes: Tola_2883

6. D-mannonate hydro-lyase, EC 4.2.1.8
   H2O + 2-dehydro-3-deoxy-D-gluconate ⇌ D-mannonate  (intracellular)
   Genes: Tola_2884 or MetaCyc_GHEF_2995_MONOMER

7. D-arabinitol:NAD 4-oxidoreductase, EC 1.1.1.11
   H(+) + NADH(2-) + D-Xylulose ⇌ D-arabinitol + NAD(+)  (intracellular)
   Genes: Tola_3084

8. UDP-glucose:NAD+ 6-oxidoreductase, EC 1.1.1.22
   H2O + UDP-D-glucose(2-) + 2 NAD(+) ⇌ 3 H(+) + 2 NADH(2-) + UDP-alpha-D-glucuronate(3-)  (intracellular)
   Genes: Tola_2842 or MetaCyc_GHEF_2953_MONOMER

9. D-Altronate:NAD+ 3-oxidoreductase, EC 1.1.1.57, 1.1.1.58
   H(+) + NADH(2-) + D-Tagaturonate ⇌ D-altronate + NAD(+)  (intracellular)
   Genes: Tola_3026

10. D-altronate hydro-lyase (2-dehydro-3-deoxy-D-gluconate-forming), EC 4.2.1.7
   H2O + 2-dehydro-3-deoxy-D-gluconate ⇌ D-altronate  (intracellular)
   Genes: Tola_3027 or MetaCyc_GHEF_3147_MONOMER

11. 2-Dehydro-3-deoxy-D-gluconate:NAD+ 5-oxidoreductase, EC 1.1.1.125, 1.1.1.127
   H(+) + NADH(2-) + 3-deoxy-D-glycero-hexo-2,5-diulosonate ⇌ 2-dehydro-3-deoxy-D-gluconate + NAD(+)  (intracellular)
   Genes: Tola_3049 or MetaCyc_GHEF_3170_MONOMER

12. L-Arabinose aldose-ketose-isomerase, EC 5.3.1.4
   L-arabinopyranose ⇌ L-Ribulose  (intracellular)
   Genes: Tola_2162

13. ATP:L-ribulose 5-phosphotransferase, EC 2.7.1.16
   H(+) + ADP + L-ribulose 5-phosphate(2-) ⇌ L-Ribulose + ATP  (intracellular)
   Genes: Tola_2160

14. L-ribulose-5-phosphate 4-epimerase, EC 5.1.3.4
   D-xylulose 5-phosphate(2-) ⇌ L-ribulose 5-phosphate(2-)  (intracellular)
   Genes: Tola_3068 or Tola_2161 or MetaCyc_GHEF_2227_MONOMER or MetaCyc_GHEF_3189_MONOMER

15. L-ribulose-5-phosphate 3-epimerase, EC 5.-.-.-, 5.1.3.1, 5.1.3.22
   L-xylulose 5-phosphate(2-) ⇌ L-ribulose 5-phosphate(2-)  (intracellular)
   Genes: Tola_3063 or MetaCyc_GHEF_3184_MONOMER

16. ATP:D-xylulose 5-phosphotransferase, EC 2.7.1.17
   H(+) + D-xylulose 5-phosphate(2-) + ADP ⇌ ATP + D-Xylulose  (intracellular)
   Genes: Tola_3085

17. D-xylose aldose-ketose-isomerase, EC 5.3.1.5
   D-xylose ⇌ D-Xylulose  (intracellular)
   Genes: Tola_1944

18. UTP:alpha-D-glucose-1-phosphate uridylyltransferase, EC 2.7.7.9
   H(+) + diphosphate(3-) + UDP-D-glucose(2-) ⇌ H(+) + UTP (3-) + alpha-D-glucose 1-phosphate(2-)  (intracellular)
   Genes: Tola_0934 or MetaCyc_GHEF_969_MONOMER

19. D-Galacturonate aldose-ketose-isomerase, EC 5.3.1.12
   D-Tagaturonate ⇌ alpha-D-galacturonate  (intracellular)
   Genes: Tola_2882 or Tola_3025

20. 5-Dehydro-4-deoxy-D-glucuronate ketol-isomerase, EC 5.3.1.17
   5-dehydro-4-deoxy-D-glucuronate ⇌ 3-deoxy-D-glycero-hexo-2,5-diulosonate  (intracellular)
   Genes: Tola_3048 or MetaCyc_GHEF_3169_MONOMER

21. ATP:L-xylulose 1-phosphotransferase, EC 2.7.1.5
   ATP + L-Xylulose ⇌ ADP + L-Xylulose 1-phosphate  (intracellular)
   Genes: Tola_1043

22. L-xylulose 1-phosphate glycolaldehyde-lyase (glycerone-phosphate-forming), EC 4.1.2.19
   H(+) + glycolaldehyde + glycerone phosphate ⇌ L-Xylulose 1-phosphate  (intracellular)
   Genes: Tola_1034

23. 3-dehydro-L-gulonate-6-phosphate carboxy-lyase, EC 4.1.1.85
   H(+) + 3-dehydro-L-gulonate 6-phosphate ⇌ L-xylulose 5-phosphate(2-) + CO(2)  (intracellular)
   Genes: Tola_3069 or MetaCyc_GHEF_3190_MONOMER

Subsystem: Pentose and glucuronate interconversions